SRR9205536.asm1 (Gibbons-Lab/2021_microbiome_course_data): Central Metabolism
Organism: an organism or community that the file does not name
8 reactions and 12 genes.
The model file names no subsystems; reactions are grouped by the subsystem or pathway that their identifiers have in BiGG, VMH, KEGG or MetaCyc, so a group may be only a fragment of its pathway.

reaction | equation | compartment | EC | gene rule | PMID
13PPDH: 1,3-propanediol dehydrogenase | 3-Hydroxypropanal + H+ + NADH ⇌ 1,3-Propanediol + NAD+ | cytosol | 1.1.1.202 | k141_19_27 | -
G3PD: Glycerol-3-phosphate dehydrogenase (FAD) | FAD + Glycerol 3-phosphate ⇌ Dihydroxyacetone phosphate + FADH2 | cytosol | 1.1.5.3, 1.1.99.5 | k141_35_10 | -
IBTMr: Isobutyryl-CoA mutase | Butanoyl-CoA ⇌ Isobutyryl-CoA | cytosol | 5.4.99.13 | k141_35_112 | -
INS2D: Inositol 2-dehydrogenase | Myo-Inositol + NAD+ → 2-Inosose + H+ + NADH | cytosol | 1.1.1.18 | k141_5_79 or k141_68_230 or k141_68_232 | -
OCOAT1: 3-oxoacid CoA-transferase (Succinyl-CoA: acetoacetate) | Acetoacetate + Succinyl-CoA ⇌ Acetoacetyl-CoA + Succinate | cytosol | 2.8.3.5 | k141_40_32 or k141_42_4 | -
FRD2rpp: Fumarate reductase / succinate dehydrogenase (irreversible) (periplasmic, membrane potential dissipating) | 2 H+ [periplasm] + Menaquinone 8 [cytosol] + Succinate [cytosol] → Fumarate [cytosol] + 2 H+ [cytosol] + Menaquinol 8 [cytosol] | several | - | k141_5_104 and k141_5_105 and k141_5_106 | -
PPDK: Pyruvate,phosphate dikinase. | ATP + Phosphate + Pyruvate → AMP + H+ + Phosphoenolpyruvate + Diphosphate | cytosol | 2.7.9.1 | k141_30_2 | -
VACOAI: Vinylacetyl-CoA Delta-isomerase | Vinylacetyl-CoA ⇌ Crotonoyl-CoA | cytosol | 5.3.3.3 | - | -

Genes: k141_19_27, k141_5_104, k141_5_105, k141_5_106, k141_35_10, k141_35_112, k141_5_79, k141_68_230, k141_68_232, k141_40_32, k141_42_4, k141_30_2